SRR9220337.asm1 (Gibbons-Lab/2021_microbiome_course_data): Exchange and demand reactions
Organism: an organism or community that the file does not name
459 reactions.

Boundary reactions, cytosol, leaves the system: 2-Octaprenyl-6-hydroxyphenol; P-Cresol; S-Adenosyl-4-methylthio-2-oxobutanoate; Heme O C49H56FeN4O5; Lipoate (protein bound); Siroheme.
Boundary reactions, extracellular space, both ways: (R)-Propane-1,2-diol; (S)-Propane-1,2-diol; 1,4-alpha-D-glucan; 1,5-Diaminopentane; 2',3'-Cyclic AMP; 2',3'-Cyclic CMP; 2',3'-Cyclic GMP; 2',3'-Cyclic UMP; 2,3-diaminopropionate; 2,5-diketo-D-gluconate; Meso-2,6-Diaminoheptanedioate; 2-Aminoethylphosphonate; 2-Dehydro-3-deoxy-D-gluconate; 2-Dehydro-D-gluconate; 2 Hydroxymethyl phenol; N 2 methyl 3 5 dinitrophenyl 4 methyl 3 5 dinitroaniline; D-Glycerate 2-phosphate; 2-Phosphoglycolate; 3,4-Dihydroxyphenylacetaldehyde; N N bis 3 5 dinitrotolyl amine; 3 AMP; 3 CMP; Guanosine 3 phosphate; 3 Hydroxy 4 acetylthiobutanoic acid; 3-hydroxycinnamic acid; 3 Hydroxyphenylacetic acid C8H8O3; 3-(3-hydroxy-phenyl)propionate; 3-Methylbutanoic acid; 3-Oxoadipate; 3-Phospho-D-glycerate; 3 UMP; 4-Aminobutanoate; 4-aminobenzoyl-glutamate; 4-Amino-5-hydroxymethyl-2-methylpyrimidine; 4-Hydroxy-benzyl alcohol; 4 Hydroxyphenylacetic acid C8H8O3; 4-Hydroxyphenylacetaldehyde; 4-Hydroxyphenylacetate; Trans 4 Hydroxy L proline; 4-Hydroxy-L-threonine; 4 Oxopentanoate; 5-Dehydro-D-gluconate; 5'-deoxyribose; 5-Methylthio-5-deoxy-D-ribulose 1-phosphate; 5-Methylthio-D-ribose; 6 Aminopenicillanic acid; 6 acetylthiohexanoic acid; L-alanine-D-glutamate-meso-2,6-diaminoheptanedioate-D-alanine; L-alanine-D-glutamate-meso-2,6-diaminoheptanedioate; L-alanine-D-glutamate; L-alanine-L-glutamate; L-Cysteate; Acetate; Acetoacetate; Acetaldehyde; N-Acetyl-D-galactosamine 1-phosphate; N-Acetyl-D-galactosamine; N-Acetyl-D-glucosamine 1-phosphate; N-Acetyl-D-glucosamine; N-Acetyl-D-mannosamine; N-Acetylmuramate; N-Acetylneuraminate; Cis-Aconitate; O-Acetyl-L-serine; R Acetoin; Acetamide; Adenine; Adenosine; Agmatine; 2-Oxoglutarate; Beta-Alanine; Ala L asp L; Ala L glu L; Ala-L-Thr-L; D-Alanine; L-Alanine; Ala-Gln; Ala-His; Ala-Leu; D-Alanyl-D-alanine; L-alanylglycine; L alaninylhistidine; L alaninylleucine; L alaninylthreonine; L alaninyltryptophan; D-Allose; Allantoin; AMP; N-Acetyl-D-glucosamine(anhydrous)N-Acetylmuramic acid; D Arabinose; L-Arabinose; Arbutin; L-Arginine; L-Ascorbate; L-Asparagine; Arsenite; Arsenate; L-Aspartate; Biotin; Butyrate (n-C4:0); Butanesulfonate; Butanesulfonate; Benzoate; Benzyl alcohol; Calcium; L-Carnosine; Catechol; Cellobiose; Cys Gly; Choline; Choline sulfate; N,N'-diacetylchitobiose; Citrate; Chloride; Carboxymycobactin T (R=8 carbon, final carbon is carboxyl group); CMP; CO2; Carbon monoxide; Co2+; Coprogen; Coprogen unloaded (no Fe(III)); Creatine cytosol; L-Carnitine; Cytosine; Crotonobetaine; Copper; Cu+; Hydrogen cyanide; Cyanate; D-Cysteine; L-Cysteine; Cytidine; Diacetylchitobiose; Deoxyadenosine; DAMP; Decanoate (n-C10:0); DCMP; Deoxycytidine; Dodecanoate (n-C12:0); DGMP; Deoxyguanosine; Dihydroxyacetone; DIMP C10H12N4O7P; Deoxyinosine; Dimethyl sulfide; Dimethyl sulfoxide; Dopamine; Deoxyribose; DTMP; DUMP.
Boundary reactions, extracellular space, both ways: Deoxyuridine; 1-deoxy-D-xylulose; D-Xylonate; Enterochelin; Ethanolamine; Ethanesulfonate; Ethanesulfonate; Ethanol; D-Fructose 6-phosphate; Flavin adenine dinucleotide oxidized; Formaldehyde; Iron(III) chelated carboxymycobactin T (R=8 carbon, final carbon is carboxyl group); Fe2+; Iron (Fe3+); Fe(III)dicitrate; 2-3-dihydroxybenzoylserine trimer-Fe-III; Ferric 2,3-dihydroxybenzoylserine; Fe(III)hydroxamate; Fe(III)hydoxamate, unloaded; Ferrypyoverdine P putida KT2440 specific; Fe-enterobactin; Generic ferrioxamine-Fe-III; Ferroxamine minus Fe(3); FMN C17H19N4O9P; Folate; Formate; N-Formimidoyl-L-glutamate; Formamide; D-Fructose; Fructoselysine; D-Fructuronate; L-Fucose; Fumarate; D-Glucose 1-phosphate; Sn-Glycero-3-phosphocholine; Sn-Glycero-3-phosphoethanolamine; Glycerophosphoglycerol; Sn-Glycero-3-phospho-1-inositol; Glycerophosphoserine; D-Glucose 6-phosphate; Alpha-D-Galactose 1-phosphate; Beta D-Galactose; D-Galactose; D Galactosamine C6H13NO5; D-Galactarate; D-Galactonate; L-Galactonate; D Galactarate; Galactitol; D-Galacturonate; D-Glucosamine 6-phosphate; D-Glucosamine; GDP; D-Glucose; Alpha D-glucose; D-Gluconate; D-Glucarate; D-Glucuronate 1-phosphate; D-Glucuronate; L-Glutamine; L-Glutamate; Beta-1,3/1,4-glucan (Barley, n=4, Glc beta1->3,4 Glc); Beta-1,3/1,4-glucan (Barley, n=6, Glc beta1->3,4 Glc); Gly asn L; Gly asp L; Gly-Cys; Glycine; Gly-Gln; Gly glu L; Gly-Leu; Gly-Met; Gly-Phe; Gly pro L C7H12N2O3; Gly-Tyr; D-Glyceraldehyde; Glycine betaine; Glycerol 2-phosphate; Glycerol 3-phosphate; (R)-Glycerate; Glycerol; Glycolate; L glycinylglutamine; L glycinylglutamate; Glycylglycine; Glycine-glycine-glutamine tripeptide; L Glycinylmethionine; Glycylphenylalanine; L glycinylserine; GMP; Guanosine; Oxidized glutathione; Reduced glutathione; GTP; Guanine; Hydrogen; Hydrogen peroxide; H2O; Hydrogen sulfide; H+; Bicarbonate; Hexadecanoate (n-C16:0); Hexadecenoate (n-C16:1); Hexanesulfonate; L-Histidine; L histidinylglycine; L histidinylhistidine; L-Homoserine; Heptanoate; Hydroquinone; Hexanoate (n-C6:0); Hypoxanthine; Isobutanol; Isocitrate; L-Idonate; L-Isoleucine; IMP; Indole 3 acetate; Indole; Myo-Inositol; Inosine; Isethionic acid; Iron bound extracellular staphyloferrin A; Iron bound extracellular staphyloferrin B; Isethionate; Potassium; D-Lactate; L-Lactate; Lactose; L-Leucine; Leucylleucine; Lipoate; Laminaribiose; Linoleic acid (all cis C18:2) n-6; L-Lysine; Lysine-glutamine-glycine tripeptide; L-Lyxose; M-Xylene; Alpha Methyl D glucoside; D-Malate; L-Malate; Maltose; Maltoheptaose; Maltohexaose; Maltopentaose; Maltotriose; Maltotetraose; D-Mannose 6-phosphate; D-Mannose; 2(alpha-D-Mannosyl)-D-glycerate; Beta Methylglucoside.
Boundary reactions, extracellular space, both ways: Melibiose; Methanol; Met L ala L C8H16N2O3S; D-Methionine; L-Methionine; 1-O-methyl-Beta-D-glucuronate; L methionine R oxide; L Methionine S oxide; L-methionine-R-sulfoxide; L-Methionine Sulfoxide; Magnesium; Myo-Inositol hexakisphosphate; S-Methyl-L-methionine; Manganese; D-Mannitol; Molybdate; Methanesulfonate; (2R,4S)-2-methyl-2,3,3,4-tetrahydroxytetrahydrofuran; Nitrous oxide; Nicotinate; Ammonium; NMN; Nitrite; Nitrate; Nitric oxide; Nonanoate; O2; Superoxide anion; Oxaloacetate; Octadecanoate (n-C18:0); Octadecenoate (n-C18:1); Octanoate (n-C8:0); D-Ornithine; L Ornithine; Ornithine; Orotate; P-methyltoluene; Phenylacetic acid; Phenylacetaldehyde; Phenylethyl alcohol; Phenethylamine; Penicillin G C16H18N2O4S; Pentanesulfonate; Phosphoenolpyruvate; L-Phenylalanine; 10 Phenyldecanoic acid; 7 Phenylheptanoic acid; 6 Phenylhexanoic acid; Protoheme; 9 Phenylnonanoic acid; 8 Phenyloctanoic acid; 5 phenylvaleric acid; Phosphate; Pimelate; (R)-Pantothenate; Propionate (n-C3:0); Propanal; Phosphonate; Diphosphate; Phenylpropanoate; Phosphonate; L-Proline; L-Prolinylglycine; Proline-histidine-glutamine tripeptide; Psicoselysine; O-Phospho-L-serine; Pseudouridine; Pentanoate; Putrescine; Petroselaidic acid; Pyridoxamine; Pyridoxal; Pyridoxine; Pyoverdine P putida specific; Pyruvate; Quinate; Alpha-D-Ribose 5-phosphate; Raffinose; D-Ribose; Riboflavin C17H20N4O6; L-Rhamnose; N Ribosylnicotinamide; Sulfur; Salmochelin-S2-Fe-III; Salmochelin-S4; Salmochelin-S4-Fe-III; Salmochelin-SX; Salicin; D-Sorbitol; Selenate; D-Serine; L-Serine; Serine-glutamine-glycine tripeptide; Siroheme; Shikimate; Selenite; Sulfite; Sulfate; Spermidine; Staphyloferrin A; Staphyloferrin B; Succinate; Sucrose; Sulfoacetate; Sulfoacetate; D-Tagatose; D-tartrate; L-tartrate; Taurine; Thiocyanate; Tetrathionate; Tagatose; Thiamin; L-Threonine; L-Threonine O-3-phosphate; Thymine; Thymidine; Trimethylamine; Trimethylamine N-oxide; 2 4 6 Trinitrotoluene; Toluene; Trehalose; L-Tryptophan; Thiosulfate; Tetradecanoate (n-C14:0); Tetradecenoate (n-C14:1); Trithionate; Tyramine; L-Tyrosine; Phosphotyrosine; UDP-N-acetyl-D-glucosamine; Undecaprenyl diphosphate; Undecaprenyl phosphate; UDP-N-acetyl-D-galactosamine; UDPglucose; UDPgalactose; UDP-D-glucuronate; UMP; Uracil; Urate; Urea; Uridine; D Valine; L-Valine; Xanthine; Xanthosine 5'-phosphate; Xanthosine; Xylotriose; D-Xylose; Xylan (4 backbone units, 1 glcur side chain).
Boundary reactions, extracellular space, both ways: Xylobiose; L-Xylulose; Zinc.